Biosynthesis of amino acids - Flammeovirgaceae bacterium
KEGG pathway fbt01230
Organism: Flammeovirgaceae bacterium (Prokaryotes > Bacteria > Bacteroidota > unclassified Flammeovirgaceae)
Genes are placed on KEGG's reference pathway by orthology. The organism may not use every step.
Class: Pathway map

This map presents a modular architecture of the biosynthesis pathways of twenty amino acids, which may be viewed as consisting of the core part and its extensions. The core part is the KEGG module for conversion of three-carbon compounds from glyceraldehyde-3P to pyruvate, together with the pathways around serine and glycine. This KEGG module is the most conserved one in the KEGG MODULE database and is found in almost all the completely sequenced genomes. The extensions are the pathways containing the reaction modules RM001, RM033, RM032, and RM002 for biosynthesis of branched-chain amino acids (left) and basic amino acids (bottom), and the pathways for biosynthesis of histidine and aromatic amino acids (top right). It is interesting to note that the so-called essential amino acids that cannot be synthesized in human and other organisms generally appear in these extensions. Furthermore, the bottom extension of basic amino acids appears to be most divergent containing multiple pathways for lysine biosynthesis and multiple gene sets for arginine biosynthesis.

Valine/isoleucine biosynthesis, pyruvate => valine / 2-oxobutanoate => isoleucine (module M00019, complete in this genome):
1. Pyruvate => (S)-2-Acetolactate. (S)-2-Acetolactate + CO2 <=> 2 Pyruvate (R00226, EC 2.2.1.6). Catalysed by acetolactate synthase I/II/III large subunit: D770_26295; acetolactate synthase I/III small subunit: D770_26300.
2. (S)-2-Acetolactate <=> 3-Hydroxy-3-methyl-2-oxobutanoic acid (R05071, EC 1.1.1.86). Catalysed by ketol-acid reductoisomerase: D770_26305.
3. 3-Hydroxy-3-methyl-2-oxobutanoic acid => (R)-2,3-Dihydroxy-3-methylbutanoate. (R)-2,3-Dihydroxy-3-methylbutanoate + NADP+ <=> 3-Hydroxy-3-methyl-2-oxobutanoic acid + NADPH + H+ (R04440, EC 1.1.1.86). Catalysed by ketol-acid reductoisomerase: D770_26305.
Alternative to steps 2-3: (S)-2-Acetolactate => (R)-2,3-Dihydroxy-3-methylbutanoate. (R)-2,3-Dihydroxy-3-methylbutanoate + NADP+ <=> (S)-2-Acetolactate + NADPH + H+ (R04439, EC 1.1.1.86). Catalysed by ketol-acid reductoisomerase: D770_26305.
4. (R)-2,3-Dihydroxy-3-methylbutanoate => 3-Methyl-2-oxobutanoic acid. (R)-2,3-Dihydroxy-3-methylbutanoate <=> 3-Methyl-2-oxobutanoic acid + H2O (R04441, EC 4.2.1.9). Catalysed by dihydroxy-acid dehydratase: D770_26290.
5. 3-Methyl-2-oxobutanoic acid <=> L-Valine. L-Valine + 2-Oxoglutarate <=> 3-Methyl-2-oxobutanoic acid + L-Glutamate (R01214, EC 2.6.1.42). Catalysed by branched-chain amino acid aminotransferase: D770_11235, D770_14870, D770_18070, D770_26285.
6. New starting compound: 2-Oxobutanoate => (S)-2-Aceto-2-hydroxybutanoate. Pyruvate + 2-Oxobutanoate <=> (S)-2-Aceto-2-hydroxybutanoate + CO2 (R08648, EC 2.2.1.6). Catalysed by acetolactate synthase I/II/III large subunit: D770_26295; acetolactate synthase I/III small subunit: D770_26300.
7. (S)-2-Aceto-2-hydroxybutanoate <=> (R)-3-Hydroxy-3-methyl-2-oxopentanoate (R05069, EC 1.1.1.86). Catalysed by ketol-acid reductoisomerase: D770_26305.
8. (R)-3-Hydroxy-3-methyl-2-oxopentanoate => (R)-2,3-Dihydroxy-3-methylpentanoate. (R)-2,3-Dihydroxy-3-methylpentanoate + NADP+ <=> (R)-3-Hydroxy-3-methyl-2-oxopentanoate + NADPH + H+ (R05068, EC 1.1.1.86). Catalysed by ketol-acid reductoisomerase: D770_26305.
9. (R)-2,3-Dihydroxy-3-methylpentanoate => (S)-3-Methyl-2-oxopentanoic acid. (R)-2,3-Dihydroxy-3-methylpentanoate <=> (S)-3-Methyl-2-oxopentanoic acid + H2O (R05070, EC 4.2.1.9). Catalysed by dihydroxy-acid dehydratase: D770_26290.
10. (S)-3-Methyl-2-oxopentanoic acid <=> L-Isoleucine. L-Isoleucine + 2-Oxoglutarate <=> (S)-3-Methyl-2-oxopentanoic acid + L-Glutamate (R02199, EC 2.6.1.42). Catalysed by branched-chain amino acid aminotransferase: D770_11235, D770_14870, D770_18070, D770_26285.

Lysine biosynthesis, DAP aminotransferase pathway, aspartate => lysine (module M00527, complete in this genome):
1. L-Aspartate => 4-Phospho-L-aspartate. ATP + L-Aspartate <=> ADP + 4-Phospho-L-aspartate (R00480, EC 2.7.2.4). Catalysed by aspartate kinase: D770_07955, D770_17705; bifunctional aspartokinase / homoserine dehydrogenase 1: thrA (D770_26405).
2. 4-Phospho-L-aspartate => L-Aspartate 4-semialdehyde. L-Aspartate 4-semialdehyde + Orthophosphate + NADP+ <=> 4-Phospho-L-aspartate + NADPH + H+ (R02291, EC 1.2.1.11). Catalysed by aspartate-semialdehyde dehydrogenase: D770_15560.
3. L-Aspartate 4-semialdehyde => (2S,4S)-4-Hydroxy-2,3,4,5-tetrahydrodipicolinate. L-Aspartate 4-semialdehyde + Pyruvate <=> (2S,4S)-4-Hydroxy-2,3,4,5-tetrahydrodipicolinate + H2O (R10147, EC 4.3.3.7). Catalysed by 4-hydroxy-tetrahydrodipicolinate synthase: D770_00200.
4. (2S,4S)-4-Hydroxy-2,3,4,5-tetrahydrodipicolinate => 2,3,4,5-Tetrahydrodipicolinate. 2,3,4,5-Tetrahydrodipicolinate + NAD+ + H2O <=> (2S,4S)-4-Hydroxy-2,3,4,5-tetrahydrodipicolinate + NADH + H+ (R04198, EC 1.17.1.8). Catalysed by 4-hydroxy-tetrahydrodipicolinate reductase: D770_25240. Alternatively: 2,3,4,5-Tetrahydrodipicolinate + NADP+ + H2O <=> (2S,4S)-4-Hydroxy-2,3,4,5-tetrahydrodipicolinate + NADPH + H+ (R04199, EC 1.17.1.8). Catalysed by 4-hydroxy-tetrahydrodipicolinate reductase: D770_25240.
5. 2,3,4,5-Tetrahydrodipicolinate => LL-2,6-Diaminoheptanedioate. LL-2,6-Diaminoheptanedioate + 2-Oxoglutarate <=> 2,3,4,5-Tetrahydrodipicolinate + L-Glutamate + H2O (R07613, EC 2.6.1.83). Catalysed by LL-diaminopimelate aminotransferase: D770_25590.
6. LL-2,6-Diaminoheptanedioate <=> meso-2,6-Diaminoheptanedioate (R02735, EC 5.1.1.7). Catalysed by diaminopimelate epimerase: D770_11100.
7. meso-2,6-Diaminoheptanedioate => L-Lysine. meso-2,6-Diaminoheptanedioate <=> L-Lysine + CO2 (R00451, EC 4.1.1.20). Catalysed by diaminopimelate decarboxylase: D770_03015.

Histidine biosynthesis, PRPP => histidine (module M00026, complete in this genome):
1. 5-Phospho-alpha-D-ribose 1-diphosphate => 1-(5-Phospho-D-ribosyl)-ATP. 1-(5-Phospho-D-ribosyl)-ATP + Diphosphate <=> ATP + 5-Phospho-alpha-D-ribose 1-diphosphate (R01071, EC 2.4.2.17). Catalysed by ATP phosphoribosyltransferase: hisG (D770_06495).
2. 1-(5-Phospho-D-ribosyl)-ATP => Phosphoribosyl-AMP. 1-(5-Phospho-D-ribosyl)-ATP + H2O <=> Phosphoribosyl-AMP + Diphosphate (R04035, EC 3.6.1.31). Catalysed by phosphoribosyl-AMP cyclohydrolase / phosphoribosyl-ATP pyrophosphohydrolase: D770_21070.
3. Phosphoribosyl-AMP => 5-(5-Phospho-D-ribosylaminoformimino)-1-(5-phosphoribosyl)-imidazole-4-carboxamide. Phosphoribosyl-AMP + H2O <=> 5-(5-Phospho-D-ribosylaminoformimino)-1-(5-phosphoribosyl)-imidazole-4-carboxamide (R04037, EC 3.5.4.19). Catalysed by phosphoribosyl-AMP cyclohydrolase / phosphoribosyl-ATP pyrophosphohydrolase: D770_21070.
4. 5-(5-Phospho-D-ribosylaminoformimino)-1-(5-phosphoribosyl)-imidazole-4-carboxamide <=> N-(5'-Phospho-D-1'-ribulosylformimino)-5-amino-1-(5''-phospho-D-ribosyl)-4-imidazolecarboxamide (R04640, EC 5.3.1.16). Catalysed by phosphoribosylformimino-5-aminoimidazole carboxamide ribotide isomerase: D770_12690, D770_21060.
5. N-(5'-Phospho-D-1'-ribulosylformimino)-5-amino-1-(5''-phospho-D-ribosyl)-4-imidazolecarboxamide => D-erythro-1-(Imidazol-4-yl)glycerol 3-phosphate. N-(5'-Phospho-D-1'-ribulosylformimino)-5-amino-1-(5''-phospho-D-ribosyl)-4-imidazolecarboxamide + L-Glutamine <=> D-erythro-1-(Imidazol-4-yl)glycerol 3-phosphate + 1-(5'-Phosphoribosyl)-5-amino-4-imidazolecarboxamide + L-Glutamate (R04558, EC 4.3.2.10). Catalysed by imidazole glycerol-phosphate synthase subunit HisF: D770_21065; imidazole glycerol-phosphate synthase subunit HisH: D770_21055.
6. D-erythro-1-(Imidazol-4-yl)glycerol 3-phosphate => 3-(Imidazol-4-yl)-2-oxopropyl phosphate. D-erythro-1-(Imidazol-4-yl)glycerol 3-phosphate <=> 3-(Imidazol-4-yl)-2-oxopropyl phosphate + H2O (R03457, EC 4.2.1.19). Catalysed by imidazoleglycerol-phosphate dehydratase / histidinol-phosphatase: D770_06480.
7. 3-(Imidazol-4-yl)-2-oxopropyl phosphate => L-Histidinol phosphate. L-Histidinol phosphate + 2-Oxoglutarate <=> 3-(Imidazol-4-yl)-2-oxopropyl phosphate + L-Glutamate (R03243, EC 2.6.1.9). Catalysed by histidinol-phosphate aminotransferase: D770_06485.
8. L-Histidinol phosphate => L-Histidinol. L-Histidinol phosphate + H2O <=> L-Histidinol + Orthophosphate (R03013, EC 3.1.3.15). Catalysed by imidazoleglycerol-phosphate dehydratase / histidinol-phosphatase: D770_06480.
9. L-Histidinol => L-Histidinal. L-Histidinol + NAD+ <=> L-Histidinal + NADH + H+ (R03012, EC 1.1.1.23). Catalysed by histidinol dehydrogenase: D770_06490.
10. L-Histidinal => L-Histidine. L-Histidinal + H2O + NAD+ <=> L-Histidine + NADH + H+ (R01163, EC 1.1.1.23). Catalysed by histidinol dehydrogenase: D770_06490.

Tryptophan biosynthesis, chorismate => tryptophan (module M00023, complete in this genome):
1. Chorismate => Anthranilate. Chorismate + Ammonia <=> Anthranilate + Pyruvate + H2O (R00985, EC 4.1.3.27). Catalysed by anthranilate synthase component I: D770_07500; anthranilate synthase component II: D770_07495, D770_17425. Alternatively: Chorismate + L-Glutamine <=> Anthranilate + Pyruvate + L-Glutamate (R00986, EC 4.1.3.27). Catalysed by anthranilate synthase component I: D770_07500; anthranilate synthase component II: D770_07495, D770_17425.
2. Anthranilate => N-(5-Phospho-D-ribosyl)anthranilate. N-(5-Phospho-D-ribosyl)anthranilate + Diphosphate <=> Anthranilate + 5-Phospho-alpha-D-ribose 1-diphosphate (R01073, EC 2.4.2.18). Catalysed by anthranilate phosphoribosyltransferase: D770_07490.
3. N-(5-Phospho-D-ribosyl)anthranilate <=> 1-(2-Carboxyphenylamino)-1-deoxy-D-ribulose 5-phosphate (R03509, EC 5.3.1.24). Catalysed by phosphoribosylanthranilate isomerase: D770_07480.
4. 1-(2-Carboxyphenylamino)-1-deoxy-D-ribulose 5-phosphate => Indoleglycerol phosphate. 1-(2-Carboxyphenylamino)-1-deoxy-D-ribulose 5-phosphate <=> Indoleglycerol phosphate + CO2 + H2O (R03508, EC 4.1.1.48). Catalysed by indole-3-glycerol phosphate synthase: D770_07485.
5. Indoleglycerol phosphate => L-Tryptophan. L-Serine + Indoleglycerol phosphate <=> L-Tryptophan + D-Glyceraldehyde 3-phosphate + H2O (R02722, EC 4.2.1.20). Catalysed by tryptophan synthase alpha chain: D770_07470; tryptophan synthase beta chain: D770_07475.

Glycolysis, core module involving three-carbon compounds (module M00002, complete in this genome):
1. Glycerone phosphate <=> D-Glyceraldehyde 3-phosphate. D-Glyceraldehyde 3-phosphate <=> Glycerone phosphate (R01015, EC 5.3.1.1). Catalysed by triosephosphate isomerase (TIM): D770_16605.
2. D-Glyceraldehyde 3-phosphate <=> 3-Phospho-D-glyceroyl phosphate. D-Glyceraldehyde 3-phosphate + Orthophosphate + NAD+ <=> 3-Phospho-D-glyceroyl phosphate + NADH + H+ (R01061, EC 1.2.1.12). Catalysed by glyceraldehyde 3-phosphate dehydrogenase (phosphorylating): D770_04575.
3. 3-Phospho-D-glyceroyl phosphate <=> 3-Phospho-D-glycerate. ATP + 3-Phospho-D-glycerate <=> ADP + 3-Phospho-D-glyceroyl phosphate (R01512, EC 2.7.2.3). Catalysed by phosphoglycerate kinase: pgk (D770_26685).
4. 3-Phospho-D-glycerate <=> 2-Phospho-D-glycerate. 2-Phospho-D-glycerate <=> 3-Phospho-D-glycerate (R01518, EC 5.4.2.12). Catalysed by 2,3-bisphosphoglycerate-independent phosphoglycerate mutase: D770_17035.
5. 2-Phospho-D-glycerate <=> Phosphoenolpyruvate. 2-Phospho-D-glycerate <=> Phosphoenolpyruvate + H2O (R00658, EC 4.2.1.11). Catalysed by enolase 1/2/3: D770_09550.
6. Phosphoenolpyruvate => Pyruvate. ATP + Pyruvate <=> ADP + Phosphoenolpyruvate (R00200, EC 2.7.1.40). Catalysed by pyruvate kinase: D770_03800, D770_18980.

Threonine biosynthesis, aspartate => homoserine => threonine (module M00018, complete in this genome):
1. L-Aspartate => 4-Phospho-L-aspartate. Reaction R00480 (D770_07955, D770_17705, thrA), as in step 1 of module M00527.
2. 4-Phospho-L-aspartate => L-Aspartate 4-semialdehyde. Reaction R02291 (D770_15560), as in step 2 of module M00527.
3. L-Aspartate 4-semialdehyde => L-Homoserine. L-Homoserine + NAD+ <=> L-Aspartate 4-semialdehyde + NADH + H+ (R01773, EC 1.1.1.3). Catalysed by homoserine dehydrogenase: D770_16125; bifunctional aspartokinase / homoserine dehydrogenase 1: thrA. Alternatively: L-Homoserine + NADP+ <=> L-Aspartate 4-semialdehyde + NADPH + H+ (R01775, EC 1.1.1.3). Catalysed by homoserine dehydrogenase: D770_16125; bifunctional aspartokinase / homoserine dehydrogenase 1: thrA.
4. L-Homoserine => O-Phospho-L-homoserine. ATP + L-Homoserine <=> ADP + O-Phospho-L-homoserine (R01771, EC 2.7.1.39). Catalysed by homoserine kinase: D770_26400.
5. O-Phospho-L-homoserine => L-Threonine. O-Phospho-L-homoserine + H2O <=> L-Threonine + Orthophosphate (R01466, EC 4.2.3.1). Catalysed by threonine synthase: D770_26395.

Ornithine biosynthesis, glutamate => ornithine (module M00028, complete in this genome):
1. L-Glutamate => N-Acetyl-L-glutamate. Acetyl-CoA + L-Glutamate <=> CoA + N-Acetyl-L-glutamate (R00259, EC 2.3.1.1). Catalysed by amino-acid N-acetyltransferase: D770_16600.
2. N-Acetyl-L-glutamate => N-Acetyl-L-glutamate 5-phosphate. ATP + N-Acetyl-L-glutamate <=> ADP + N-Acetyl-L-glutamate 5-phosphate (R02649, EC 2.7.2.8). Catalysed by acetylglutamate kinase: D770_20810.
3. N-Acetyl-L-glutamate 5-phosphate => N-Acetyl-L-glutamate 5-semialdehyde. N-Acetyl-L-glutamate 5-semialdehyde + Orthophosphate + NADP+ <=> N-Acetyl-L-glutamate 5-phosphate + NADPH + H+ (R03443, EC 1.2.1.38). Catalysed by N-acetyl-gamma-glutamyl-phosphate reductase: argC (D770_20785).
4. N-Acetyl-L-glutamate 5-semialdehyde => N-Acetylornithine. N-Acetylornithine + 2-Oxoglutarate <=> N-Acetyl-L-glutamate 5-semialdehyde + L-Glutamate (R02283, EC 2.6.1.11). Catalysed by acetylornithine/N-succinyldiaminopimelate aminotransferase: D770_20795.
5. N-Acetylornithine => L-Ornithine. N-Acetylornithine + H2O <=> Acetate + L-Ornithine (R00669, EC 3.5.1.16). Catalysed by acetylornithine deacetylase: D770_20815.

Pentose phosphate pathway, non-oxidative phase, fructose-6P => ribose-5P (module M00007, complete in this genome):
1. D-Fructose 6-phosphate + D-Glyceraldehyde 3-phosphate <=> D-Erythrose 4-phosphate + D-Xylulose 5-phosphate (R01067, EC 2.2.1.1). Catalysed by transketolase: D770_14300, D770_14305, D770_24420, D770_24425.
2. D-Erythrose 4-phosphate + D-Fructose 6-phosphate <=> Sedoheptulose 7-phosphate + D-Glyceraldehyde 3-phosphate. Sedoheptulose 7-phosphate + D-Glyceraldehyde 3-phosphate <=> D-Erythrose 4-phosphate + D-Fructose 6-phosphate (R08575, EC 2.2.1.2). Catalysed by transaldolase: D770_07515.
3. Sedoheptulose 7-phosphate + D-Glyceraldehyde 3-phosphate <=> D-Ribose 5-phosphate + D-Xylulose 5-phosphate (R01641, EC 2.2.1.1). Catalysed by transketolase: D770_14300, D770_14305, D770_24420, D770_24425.
4. D-Xylulose 5-phosphate <=> D-Ribulose 5-phosphate. D-Ribulose 5-phosphate <=> D-Xylulose 5-phosphate (R01529, EC 5.1.3.1). Catalysed by ribulose-phosphate 3-epimerase: D770_02880.
5. D-Ribulose 5-phosphate <=> D-Ribose 5-phosphate. D-Ribose 5-phosphate <=> D-Ribulose 5-phosphate (R01056, EC 5.3.1.6). Catalysed by ribose 5-phosphate isomerase B: D770_16050, D770_22955.

Citrate cycle, first carbon oxidation, oxaloacetate => 2-oxoglutarate (module M00010, complete in this genome):
1. Oxaloacetate + Acetyl-CoA => Citrate. Citrate + CoA <=> Acetyl-CoA + H2O + Oxaloacetate (R00351, EC 2.3.3.1). Catalysed by citrate synthase: D770_01770.
2. Citrate => Isocitrate. Citrate <=> cis-Aconitate + H2O (R01325, EC 4.2.1.3). Catalysed by aconitate hydratase: D770_26045. Then: Isocitrate <=> cis-Aconitate + H2O (R01900, EC 4.2.1.3). Catalysed by aconitate hydratase: D770_26045. Alternatively: Citrate <=> Isocitrate (R01324, EC 4.2.1.3). Catalysed by aconitate hydratase: D770_26045.
3. Isocitrate => 2-Oxoglutarate. Isocitrate + NADP+ <=> Oxalosuccinate + NADPH + H+ (R01899, EC 1.1.1.42). Catalysed by isocitrate dehydrogenase: D770_08155. Then: Oxalosuccinate <=> 2-Oxoglutarate + CO2 (R00268, EC 1.1.1.42). Catalysed by isocitrate dehydrogenase: D770_08155. Alternatively: Isocitrate + NADP+ <=> 2-Oxoglutarate + CO2 + NADPH + H+ (R00267, EC 1.1.1.42). Catalysed by isocitrate dehydrogenase: D770_08155. Alternatively: Isocitrate + NAD+ <=> 2-Oxoglutarate + CO2 + NADH + H+ (R00709, EC 1.1.1.41). Catalysed by isocitrate dehydrogenase (NAD+): D770_12380.

Cysteine biosynthesis, serine => cysteine (module M00021, complete in this genome):
1. L-Serine => O-Acetyl-L-serine. L-Serine + Acetyl-CoA <=> O-Acetyl-L-serine + CoA (R00586, EC 2.3.1.30). Catalysed by serine O-acetyltransferase: D770_15575.
2. O-Acetyl-L-serine + Hydrogen sulfide => L-Cysteine. O-Acetyl-L-serine + Hydrogen sulfide <=> L-Cysteine + Acetate (R00897, EC 2.5.1.47). Catalysed by cysteine synthase: D770_15570.

Lysine biosynthesis, succinyl-DAP pathway, aspartate => lysine (module M00016, partly present):
1. L-Aspartate => 4-Phospho-L-aspartate. Reaction R00480 (D770_07955, D770_17705, thrA), as in step 1 of module M00527.
2. 4-Phospho-L-aspartate => L-Aspartate 4-semialdehyde. Reaction R02291 (D770_15560), as in step 2 of module M00527.
3. L-Aspartate 4-semialdehyde => (2S,4S)-4-Hydroxy-2,3,4,5-tetrahydrodipicolinate. Reaction R10147 (D770_00200), as in step 3 of module M00527.
4. (2S,4S)-4-Hydroxy-2,3,4,5-tetrahydrodipicolinate => 2,3,4,5-Tetrahydrodipicolinate. Reaction R04198 (D770_25240), as in step 4 of module M00527. Alternatively: Reaction R04199 (D770_25240), as in step 4 of module M00527.
5. 2,3,4,5-Tetrahydrodipicolinate => N-Succinyl-2-L-amino-6-oxoheptanedioate. Succinyl-CoA + 2,3,4,5-Tetrahydrodipicolinate + H2O <=> CoA + N-Succinyl-2-L-amino-6-oxoheptanedioate (R04365, EC 2.3.1.117). Catalysed by 2,3,4,5-tetrahydropyridine-2,6-dicarboxylate N-succinyltransferase: dapD (D770_02765).
6. N-Succinyl-2-L-amino-6-oxoheptanedioate => N-Succinyl-LL-2,6-diaminoheptanedioate. N-Succinyl-LL-2,6-diaminoheptanedioate + 2-Oxoglutarate <=> N-Succinyl-2-L-amino-6-oxoheptanedioate + L-Glutamate (R04475, EC 2.6.1.17). Catalysed by acetylornithine/N-succinyldiaminopimelate aminotransferase: D770_20795.
7. N-Succinyl-LL-2,6-diaminoheptanedioate => LL-2,6-Diaminoheptanedioate. Reaction R02734. No gene is listed for this step.
8. LL-2,6-Diaminoheptanedioate => meso-2,6-Diaminoheptanedioate. Reaction R02735 (D770_11100), as in step 6 of module M00527.
9. meso-2,6-Diaminoheptanedioate => L-Lysine. Reaction R00451 (D770_03015), as in step 7 of module M00527.

Methionine biosynthesis, aspartate => homoserine => methionine (module M00017, partly present):
1. L-Aspartate => 4-Phospho-L-aspartate. Reaction R00480 (D770_07955, D770_17705, thrA), as in step 1 of module M00527.
2. 4-Phospho-L-aspartate => L-Aspartate 4-semialdehyde. Reaction R02291 (D770_15560), as in step 2 of module M00527.
3. L-Aspartate 4-semialdehyde => L-Homoserine. Reaction R01773 (D770_16125, thrA), as in step 3 of module M00018. Alternatively: Reaction R01775 (D770_16125, thrA), as in step 3 of module M00018.
4. L-Homoserine => O-Succinyl-L-homoserine. Succinyl-CoA + L-Homoserine <=> CoA + O-Succinyl-L-homoserine (R01777, EC 2.3.1.46). Catalysed by homoserine O-acetyltransferase/O-succinyltransferase: D770_16120.
5. O-Succinyl-L-homoserine => L-Cystathionine. Reaction R03260. No gene is listed for this step.
6. From the product of step 3: L-Homoserine => O-Phospho-L-homoserine. Reaction R01771 (D770_26400), as in step 4 of module M00018.
7. O-Phospho-L-homoserine => L-Cystathionine. Reaction R13363. No gene is listed for this step.
8. L-Cystathionine => L-Homocysteine. L-Cystathionine + H2O <=> L-Homocysteine + Ammonia + Pyruvate (R01286, EC 4.4.1.13). Catalysed by cysteine-S-conjugate beta-lyase: D770_12105.
9. L-Homocysteine => L-Methionine. 5-Methyltetrahydrofolate + L-Homocysteine <=> Tetrahydrofolate + L-Methionine (R00946, EC 2.1.1.13). Catalysed by 5-methyltetrahydrofolate--homocysteine methyltransferase: D770_26505.

Arginine biosynthesis, glutamate => acetylcitrulline => arginine (module M00845, partly present):
1. L-Glutamate => N-Acetyl-L-glutamate. Reaction R00259 (D770_16600), as in step 1 of module M00028.
2. N-Acetyl-L-glutamate => N-Acetyl-L-glutamate 5-phosphate. Reaction R02649 (D770_20810), as in step 2 of module M00028.
3. N-Acetyl-L-glutamate 5-phosphate => N-Acetyl-L-glutamate 5-semialdehyde. Reaction R03443 (argC), as in step 3 of module M00028.
4. N-Acetyl-L-glutamate 5-semialdehyde => N-Acetylornithine. Reaction R02283 (D770_20795), as in step 4 of module M00028.
5. N-Acetylornithine + Carbamoyl phosphate => N-Acetyl-L-citrulline. Reaction R07245. No gene is listed for this step.
6. N-Acetyl-L-citrulline => L-Citrulline. N-Acetyl-L-citrulline + H2O <=> Acetate + L-Citrulline (R09107, EC 3.5.1.16). Catalysed by acetylornithine deacetylase: D770_20815.
7. L-Citrulline + L-Aspartate => N-(L-Arginino)succinate. ATP + L-Citrulline + L-Aspartate <=> AMP + Diphosphate + N-(L-Arginino)succinate (R01954, EC 6.3.4.5). Catalysed by argininosuccinate synthase: D770_20780.
8. N-(L-Arginino)succinate => L-Arginine + Fumarate. N-(L-Arginino)succinate <=> Fumarate + L-Arginine (R01086, EC 4.3.2.1). Catalysed by argininosuccinate lyase: D770_20820.

Shikimate pathway, phosphoenolpyruvate + erythrose-4P => chorismate (module M00022, partly present):
1. Phosphoenolpyruvate + D-Erythrose 4-phosphate => 2-Dehydro-3-deoxy-D-arabino-heptonate 7-phosphate. Phosphoenolpyruvate + D-Erythrose 4-phosphate + H2O <=> 2-Dehydro-3-deoxy-D-arabino-heptonate 7-phosphate + Orthophosphate (R01826, EC 2.5.1.54). Catalysed by 3-deoxy-7-phosphoheptulonate synthase: D770_07465.
2. 2-Dehydro-3-deoxy-D-arabino-heptonate 7-phosphate => 3-Dehydroquinate. 2-Dehydro-3-deoxy-D-arabino-heptonate 7-phosphate <=> 3-Dehydroquinate + Orthophosphate (R03083, EC 4.2.3.4). Catalysed by 3-dehydroquinate synthase: D770_18120.
3. 3-Dehydroquinate => 3-Dehydroshikimate. 3-Dehydroquinate <=> 3-Dehydroshikimate + H2O (R03084, EC 4.2.1.10). Catalysed by 3-dehydroquinate dehydratase II: D770_07810.
4. 3-Dehydroshikimate => Shikimate. Reaction R02413. No gene is listed for this step.
5. Shikimate => Shikimate 3-phosphate. ATP + Shikimate <=> ADP + Shikimate 3-phosphate (R02412, EC 2.7.1.71). Catalysed by shikimate kinase: D770_21760.
6. Shikimate 3-phosphate => 5-O-(1-Carboxyvinyl)-3-phosphoshikimate. Phosphoenolpyruvate + Shikimate 3-phosphate <=> Orthophosphate + 5-O-(1-Carboxyvinyl)-3-phosphoshikimate (R03460, EC 2.5.1.19). Catalysed by 3-phosphoshikimate 1-carboxyvinyltransferase: D770_18110.
7. 5-O-(1-Carboxyvinyl)-3-phosphoshikimate => Chorismate. 5-O-(1-Carboxyvinyl)-3-phosphoshikimate <=> Chorismate + Orthophosphate (R01714, EC 4.2.3.5). Catalysed by chorismate synthase: D770_15175.

Phenylalanine biosynthesis, chorismate => phenylpyruvate => phenylalanine (module M00024, partly present):
1. Chorismate <=> Prephenate (R01715, EC 5.4.99.5). Catalysed by chorismate mutase: D770_18125; chorismate mutase / prephenate dehydratase: D770_19305.
2. Prephenate => Phenylpyruvate. Prephenate <=> Phenylpyruvate + H2O + CO2 (R01373, EC 4.2.1.51). Catalysed by chorismate mutase / prephenate dehydratase: D770_19305.
3. Phenylpyruvate => L-Phenylalanine. L-Phenylalanine + 2-Oxoglutarate <=> Phenylpyruvate + L-Glutamate (R00694, EC 2.6.1.1, 2.6.1.9). Catalysed by aspartate aminotransferase: D770_10720; histidinol-phosphate aminotransferase: D770_06485.

Tyrosine biosynthesis, chorismate => HPP => tyrosine (module M00025, partly present):
1. Chorismate => Prephenate. Reaction R01715 (D770_18125, D770_19305), as in step 1 of module M00024.
2. Prephenate => 3-(4-Hydroxyphenyl)pyruvate. Prephenate + NAD+ <=> 3-(4-Hydroxyphenyl)pyruvate + CO2 + NADH + H+ (R01728, EC 1.3.1.12). Catalysed by prephenate dehydrogenase: D770_25595.
3. 3-(4-Hydroxyphenyl)pyruvate => L-Tyrosine. L-Tyrosine + 2-Oxoglutarate <=> 3-(4-Hydroxyphenyl)pyruvate + L-Glutamate (R00734, EC 2.6.1.1, 2.6.1.9). Catalysed by aspartate aminotransferase: D770_10720; histidinol-phosphate aminotransferase: D770_06485.

Isoleucine biosynthesis, pyruvate => 2-oxobutanoate (module M00535, partly present):
1. Pyruvate => (R)-2-Methylmalate. Reaction R07399. No gene is listed for this step.
2. (R)-2-Methylmalate => 2-Methylmaleate. (R)-2-Methylmalate <=> 2-Methylmaleate + H2O (R03896, EC 4.2.1.35). Catalysed by 3-isopropylmalate/(R)-2-methylmalate dehydratase large subunit: D770_26375; 3-isopropylmalate/(R)-2-methylmalate dehydratase small subunit: D770_26380.
3. 2-Methylmaleate => D-erythro-3-Methylmalate. 2-Methylmaleate + H2O <=> D-erythro-3-Methylmalate (R03898, EC 4.2.1.35). Catalysed by 3-isopropylmalate/(R)-2-methylmalate dehydratase large subunit: D770_26375; 3-isopropylmalate/(R)-2-methylmalate dehydratase small subunit: D770_26380.
4. D-erythro-3-Methylmalate => 2-Oxobutanoate. 2-Oxobutanoate + CO2 + NADH + H+ <=> D-erythro-3-Methylmalate + NAD+ (R00994, EC 1.1.1.85). Catalysed by 3-isopropylmalate dehydrogenase: D770_26385.

Serine biosynthesis, glycerate-3P => serine (module M00020, partly present):
1. 3-Phospho-D-glycerate <=> 3-Phosphonooxypyruvate. 3-Phospho-D-glycerate + NAD+ <=> 3-Phosphonooxypyruvate + NADH + H+ (R01513, EC 1.1.1.95). Catalysed by D-3-phosphoglycerate dehydrogenase / 2-oxoglutarate reductase: D770_03335, D770_05750.
2. 3-Phosphonooxypyruvate <=> O-Phospho-L-serine. O-Phospho-L-serine + 2-Oxoglutarate <=> 3-Phosphonooxypyruvate + L-Glutamate (R04173, EC 2.6.1.52). Catalysed by phosphoserine aminotransferase: D770_03355, D770_07815.
3. O-Phospho-L-serine => L-Serine. Reaction R00582. No gene is listed for this step.

Formaldehyde assimilation, ribulose monophosphate pathway (module M00345, partly present):
1. D-Ribulose 5-phosphate + Formaldehyde <=> D-arabino-Hex-3-ulose 6-phosphate. Reaction R05338. No gene is listed for this step.
2. D-arabino-Hex-3-ulose 6-phosphate <=> D-Fructose 6-phosphate. Reaction R05339. No gene is listed for this step.
3. D-Fructose 6-phosphate <=> D-Fructose 1,6-bisphosphate. ATP + D-Fructose 6-phosphate <=> ADP + D-Fructose 1,6-bisphosphate (R00756, EC 2.7.1.11). Catalysed by 6-phosphofructokinase 1: D770_03760; 6-phosphofructokinase 2: D770_15300.
4. D-Fructose 1,6-bisphosphate <=> D-Glyceraldehyde 3-phosphate. D-Fructose 1,6-bisphosphate <=> Glycerone phosphate + D-Glyceraldehyde 3-phosphate (R01068, EC 4.1.2.13). Catalysed by fructose-bisphosphate aldolase, class II: D770_03285, D770_20075; fructose-bisphosphate aldolase, class I: D770_11805.

Further reactions:
L-Threonine => 2-Oxobutanoate. L-Threonine <=> 2-Oxobutanoate + Ammonia (R00996, EC 4.3.1.19). Catalysed by threonine dehydratase: D770_16835, D770_26310.
L-Methionine => S-Adenosyl-L-methionine. Orthophosphate + Diphosphate + S-Adenosyl-L-methionine <=> ATP + L-Methionine + H2O (R00177, EC 2.5.1.6). Catalysed by S-adenosylmethionine synthetase: D770_17390.
L-Arginine => L-Ornithine + Urea. L-Arginine + H2O <=> L-Ornithine + Urea (R00551, EC 3.5.3.1). Catalysed by arginase: D770_06525.
(S)-1-Pyrroline-5-carboxylate => L-Proline. L-Proline + NADP+ <=> (S)-1-Pyrroline-5-carboxylate + NADPH + H+ (R01251, EC 1.5.1.2). Catalysed by pyrroline-5-carboxylate reductase: D770_20790.
L-Arogenate => L-Phenylalanine. L-Arogenate <=> L-Phenylalanine + H2O + CO2 (R00691, EC 4.2.1.51). Catalysed by chorismate mutase / prephenate dehydratase: D770_19305.
L-Serine + L-Homocysteine => L-Cystathionine. L-Serine + L-Homocysteine <=> L-Cystathionine + H2O (R01290, EC 4.2.1.22). Catalysed by cystathionine beta-synthase: D770_19545.
D-Ribose 5-phosphate => 5-Phospho-alpha-D-ribose 1-diphosphate. ATP + D-Ribose 5-phosphate <=> AMP + 5-Phospho-alpha-D-ribose 1-diphosphate (R01049, EC 2.7.6.1). Catalysed by ribose-phosphate pyrophosphokinase: D770_00050, D770_19230.
Pyruvate => Oxaloacetate. ATP + Pyruvate + HCO3- <=> ADP + Orthophosphate + Oxaloacetate (R00344, EC 6.4.1.1). Catalysed by pyruvate carboxylase: D770_19580.
3-Methyl-2-oxobutanoic acid => alpha-Isopropylmalate. alpha-Isopropylmalate + CoA <=> Acetyl-CoA + 3-Methyl-2-oxobutanoic acid + H2O (R01213, EC 2.3.3.13). Catalysed by 2-isopropylmalate synthase: D770_26370.
alpha-Isopropylmalate => (2R,3S)-3-Isopropylmalate. (2R,3S)-3-Isopropylmalate <=> alpha-Isopropylmalate (R10170, EC 4.2.1.33). Catalysed by 3-isopropylmalate/(R)-2-methylmalate dehydratase large subunit: D770_26375; 3-isopropylmalate/(R)-2-methylmalate dehydratase small subunit: D770_26380.
(2R,3S)-3-Isopropylmalate => 4-Methyl-2-oxopentanoate. (2R,3S)-3-Isopropylmalate + NAD+ <=> 4-Methyl-2-oxopentanoate + CO2 + NADH + H+ (R10052, EC 1.1.1.85). Catalysed by 3-isopropylmalate dehydrogenase: D770_26385.
L-Aspartate <=> Oxaloacetate. L-Aspartate + 2-Oxoglutarate <=> Oxaloacetate + L-Glutamate (R00355, EC 2.6.1.1). Catalysed by aspartate aminotransferase: D770_10720.
L-Aspartate => L-Asparagine. ATP + L-Aspartate + Ammonia <=> AMP + Diphosphate + L-Asparagine (R00483, EC 6.3.1.1). Catalysed by aspartate--ammonia ligase: D770_21045.
L-Aspartate => L-Asparagine. ATP + L-Aspartate + L-Glutamine + H2O <=> AMP + Diphosphate + L-Asparagine + L-Glutamate (R00578, EC 6.3.5.4). Catalysed by asparagine synthase (glutamine-hydrolysing): D770_00800, D770_13580, D770_16340, D770_17670, asnB (D770_22355).
L-Glutamate => L-Glutamine. ATP + L-Glutamate + Ammonia <=> ADP + Orthophosphate + L-Glutamine (R00253, EC 6.3.1.2). Catalysed by glutamine synthetase: D770_09305.
L-Glutamine => L-Glutamate. 2 L-Glutamate + NADP+ <=> L-Glutamine + 2-Oxoglutarate + NADPH + H+ (R00114, EC 1.4.1.13). Catalysed by glutamate synthase (NADPH) large chain: D770_25095; glutamate synthase (NADPH) small chain: D770_25100.
L-Threonine <=> Glycine. L-Threonine <=> Glycine + Acetaldehyde (R00751, EC 4.1.2.48). Catalysed by threonine aldolase: D770_09830.
Glycine <=> L-Serine. 5,10-Methylenetetrahydrofolate + Glycine + H2O <=> Tetrahydrofolate + L-Serine (R00945, EC 2.1.2.1). Catalysed by glycine hydroxymethyltransferase: glyA (D770_16085).
L-Serine => Pyruvate. L-Serine <=> Pyruvate + Ammonia (R00220, EC 4.3.1.17, 4.3.1.19). Catalysed by L-serine dehydratase: D770_10785, D770_27095; threonine dehydratase: D770_16835, D770_26310.
2-Oxoglutarate <=> L-Glutamate. L-Alanine + 2-Oxoglutarate <=> Pyruvate + L-Glutamate (R00258, EC 2.6.1.2). Catalysed by alanine-synthesizing transaminase: D770_10295.
(S)-1-Pyrroline-5-carboxylate => L-Proline. L-Proline + NAD+ <=> (S)-1-Pyrroline-5-carboxylate + NADH + H+ (R01248, EC 1.5.1.2). Catalysed by pyrroline-5-carboxylate reductase: D770_20790.
O-Phospho-L-serine => L-Cysteine. O-Phospho-L-serine + Hydrogen sulfide <=> L-Cysteine + Orthophosphate (R07274, EC 2.5.1.47). Catalysed by cysteine synthase: D770_15570.
L-Phenylalanine => L-Tyrosine. Tetrahydrobiopterin + L-Phenylalanine + Oxygen <=> Dihydrobiopterin + L-Tyrosine + H2O (R01795, EC 1.14.16.1). Catalysed by phenylalanine-4-hydroxylase: D770_21050.
O-Acetyl-L-serine => S-Sulfo-L-cysteine. O-Acetyl-L-serine + Thiosulfate <=> S-Sulfo-L-cysteine + Acetate (R03132, EC 2.5.1.144). Catalysed by S-sulfo-L-cysteine synthase (O-acetyl-L-serine-dependent): cysM (D770_01335).
L-Histidinol => L-Histidine. L-Histidinol + 2 NAD+ + H2O <=> L-Histidine + 2 NADH + 2 H+ (R01158, EC 1.1.1.23). Catalysed by histidinol dehydrogenase: D770_06490.
L-Leucine <=> 4-Methyl-2-oxopentanoate. L-Leucine + 2-Oxoglutarate <=> 4-Methyl-2-oxopentanoate + L-Glutamate (R01090, EC 2.6.1.42). Catalysed by branched-chain amino acid aminotransferase: D770_11235, D770_14870, D770_18070, D770_26285.

Modules complete in this genome:
Lysine biosynthesis, DAP aminotransferase pathway, aspartate => lysine (M00527)
Valine/isoleucine biosynthesis, pyruvate => valine / 2-oxobutanoate => isoleucine (M00019)
Cysteine biosynthesis, serine => cysteine (M00021)
Tryptophan biosynthesis, chorismate => tryptophan (M00023)
Histidine biosynthesis, PRPP => histidine (M00026)
Ornithine biosynthesis, glutamate => ornithine (M00028)
Citrate cycle, first carbon oxidation, oxaloacetate => 2-oxoglutarate (M00010)
Glycolysis, core module involving three-carbon compounds (M00002)
PRPP biosynthesis, ribose-5P => PRPP (M00005)
Pentose phosphate pathway, non-oxidative phase, fructose-6P => ribose-5P (M00007)
Threonine biosynthesis, aspartate => homoserine => threonine (M00018)
Isoleucine biosynthesis, threonine => 2-oxobutanoate => isoleucine (M00570)
Leucine biosynthesis, 2-oxoisovalerate => 2-oxoisocaproate (M00432)
